# Citrate cycle (TCA cycle) - Sphingomonas sp. AAP5
KEGG pathway saap00020
Organism: Sphingomonas sp. AAP5 (Prokaryotes > Bacteria > Alphaproteobacteria > Sphingomonas)
Genes are placed on KEGG's reference pathway by orthology. The organism may not use every step.
Class: Metabolism > Carbohydrate metabolism

The citrate cycle (TCA cycle, Krebs cycle) is an important aerobic pathway for the final steps of the oxidation of carbohydrates and fatty acids. The cycle starts with acetyl-CoA, the activated form of acetate, derived from glycolysis and pyruvate oxidation for carbohydrates and from beta oxidation of fatty acids. The two-carbon acetyl group in acetyl-CoA is transferred to the four-carbon compound of oxaloacetate to form the six-carbon compound of citrate. In a series of reactions two carbons in citrate are oxidized to CO2 and the reaction pathway supplies NADH for use in the oxidative phosphorylation and other metabolic processes. The pathway also supplies important precursor metabolites including 2-oxoglutarate. At the end of the cycle the remaining four-carbon part is transformed back to oxaloacetate. According to the genome sequence data, many organisms seem to lack genes for the full cycle, but contain genes for specific segments.

## Citrate cycle (TCA cycle, Krebs cycle) (module M00009, complete in this genome)
1. Acetyl-CoA + Oxaloacetate <=> Citrate. Citrate + CoA <=> Acetyl-CoA + H2O + Oxaloacetate (R00351, EC 2.3.3.1). Catalysed by citrate synthase: E2E30_03240.
2. Citrate <=> Isocitrate. Citrate <=> cis-Aconitate + H2O (R01325, EC 4.2.1.3). Catalysed by aconitate hydratase A / 2-methylisocitrate dehydratase: acnA (E2E30_10415). Then: Isocitrate <=> cis-Aconitate + H2O (R01900, EC 4.2.1.3). Catalysed by aconitate hydratase A / 2-methylisocitrate dehydratase: acnA. Alternatively: Citrate <=> Isocitrate (R01324, EC 4.2.1.3). Catalysed by aconitate hydratase A / 2-methylisocitrate dehydratase: acnA.
3. Isocitrate => 2-Oxoglutarate. Isocitrate + NADP+ <=> Oxalosuccinate + NADPH + H+ (R01899, EC 1.1.1.42). Catalysed by isocitrate dehydrogenase: E2E30_07010. Then: Oxalosuccinate <=> 2-Oxoglutarate + CO2 (R00268, EC 1.1.1.42). Catalysed by isocitrate dehydrogenase: E2E30_07010. Alternatively: Isocitrate + NADP+ <=> 2-Oxoglutarate + CO2 + NADPH + H+ (R00267, EC 1.1.1.42). Catalysed by isocitrate dehydrogenase: E2E30_07010.
4. 2-Oxoglutarate + Enzyme N6-(lipoyl)lysine => [Dihydrolipoyllysine-residue succinyltransferase] S-succinyldihydrolipoyllysine. 2-Oxoglutarate + Thiamin diphosphate <=> 3-Carboxy-1-hydroxypropyl-ThPP + CO2 (R00621, EC 1.2.4.2). Catalysed by 2-oxoglutarate dehydrogenase E1 component: E2E30_01205. Then: 3-Carboxy-1-hydroxypropyl-ThPP + Enzyme N6-(lipoyl)lysine <=> [Dihydrolipoyllysine-residue succinyltransferase] S-succinyldihydrolipoyllysine + Thiamin diphosphate (R03316, EC 1.2.4.2). Catalysed by 2-oxoglutarate dehydrogenase E1 component: E2E30_01205. Alternatively: 2-Oxoglutarate + Enzyme N6-(lipoyl)lysine <=> [Dihydrolipoyllysine-residue succinyltransferase] S-succinyldihydrolipoyllysine + CO2 (R01700, EC 1.2.4.2). Catalysed by 2-oxoglutarate dehydrogenase E1 component: E2E30_01205.
5. [Dihydrolipoyllysine-residue succinyltransferase] S-succinyldihydrolipoyllysine <=> Succinyl-CoA + Enzyme N6-(dihydrolipoyl)lysine. Succinyl-CoA + Enzyme N6-(dihydrolipoyl)lysine <=> CoA + [Dihydrolipoyllysine-residue succinyltransferase] S-succinyldihydrolipoyllysine (R02570, EC 2.3.1.61). Catalysed by 2-oxoglutarate dehydrogenase E2 component (dihydrolipoamide succinyltransferase): odhB (E2E30_01210).
6. Enzyme N6-(dihydrolipoyl)lysine <=> Enzyme N6-(lipoyl)lysine. Enzyme N6-(dihydrolipoyl)lysine + NAD+ <=> Enzyme N6-(lipoyl)lysine + NADH + H+ (R07618, EC 1.8.1.4). Catalysed by dihydrolipoyl dehydrogenase: lpdA (E2E30_01215), lpdA (E2E30_06450).
7. Succinyl-CoA <=> Succinate. ATP + Succinate + CoA <=> ADP + Orthophosphate + Succinyl-CoA (R00405, EC 6.2.1.5). Catalysed by succinyl-CoA synthetase alpha subunit: sucD (E2E30_01200); succinyl-CoA synthetase beta subunit: sucC (E2E30_15150). Alternatively: Succinyl-CoA + Acetate <=> Acetyl-CoA + Succinate (R10343, EC 2.8.3.18). Catalysed by succinyl-CoA:acetate CoA-transferase: E2E30_06325.
8. Succinate <=> Fumarate. Quinone + Succinate <=> Hydroquinone + Fumarate (R02164, EC 1.3.5.1). Catalysed by succinate dehydrogenase flavoprotein subunit: E2E30_01165; succinate dehydrogenase iron-sulfur subunit: E2E30_01185; succinate dehydrogenase cytochrome b subunit: sdhC (E2E30_01155); succinate dehydrogenase membrane anchor subunit: sdhD (E2E30_01160).
9. Fumarate <=> (S)-Malate. (S)-Malate <=> Fumarate + H2O (R01082, EC 4.2.1.2). Catalysed by fumarate hydratase, class I: E2E30_01715; fumarate hydratase, class II: fumC (E2E30_12465).
10. (S)-Malate <=> Oxaloacetate. (S)-Malate + NAD+ <=> Oxaloacetate + NADH + H+ (R00342, EC 1.1.1.37). Catalysed by malate dehydrogenase: mdh (E2E30_01195), E2E30_20015.

## Pyruvate oxidation, pyruvate => acetyl-CoA (module M00307, complete in this genome)
1. Pyruvate + Thiamin diphosphate => 2-(alpha-Hydroxyethyl)thiamine diphosphate. Pyruvate + Thiamin diphosphate <=> 2-(alpha-Hydroxyethyl)thiamine diphosphate + CO2 (R00014, EC 1.2.4.1). Catalysed by pyruvate dehydrogenase E1 component subunit alpha: pdhA (E2E30_08730); pyruvate dehydrogenase E1 component subunit beta: E2E30_08725; pyruvate dehydrogenase E1 component: E2E30_02290.
2. 2-(alpha-Hydroxyethyl)thiamine diphosphate + Enzyme N6-(lipoyl)lysine <=> [Dihydrolipoyllysine-residue acetyltransferase] S-acetyldihydrolipoyllysine + Thiamin diphosphate (R03270, EC 1.2.4.1). Catalysed by pyruvate dehydrogenase E1 component subunit alpha: pdhA; pyruvate dehydrogenase E1 component subunit beta: E2E30_08725; pyruvate dehydrogenase E1 component: E2E30_02290.
3. [Dihydrolipoyllysine-residue acetyltransferase] S-acetyldihydrolipoyllysine <=> Acetyl-CoA + Enzyme N6-(dihydrolipoyl)lysine. Acetyl-CoA + Enzyme N6-(dihydrolipoyl)lysine <=> CoA + [Dihydrolipoyllysine-residue acetyltransferase] S-acetyldihydrolipoyllysine (R02569, EC 2.3.1.12). Catalysed by pyruvate dehydrogenase E2 component (dihydrolipoyllysine-residue acetyltransferase): E2E30_06465.
  Alternative to steps 1-3: Pyruvate => Acetyl-CoA. Pyruvate + CoA + NAD+ <=> Acetyl-CoA + CO2 + NADH + H+ (R00209, EC 1.2.1.104). Catalysed by pyruvate dehydrogenase E1 component subunit alpha: pdhA; pyruvate dehydrogenase E1 component subunit beta: E2E30_08725; pyruvate dehydrogenase E1 component: E2E30_02290; dihydrolipoyl dehydrogenase: lpdA; pyruvate dehydrogenase E2 component (dihydrolipoyllysine-residue acetyltransferase): E2E30_06465.
4. Enzyme N6-(dihydrolipoyl)lysine <=> Enzyme N6-(lipoyl)lysine. Reaction R07618 (lpdA), as in step 6 of module M00009.

## Further reactions
  Oxaloacetate => Phosphoenolpyruvate. ATP + Oxaloacetate <=> ADP + Phosphoenolpyruvate + CO2 (R00341, EC 4.1.1.49). Catalysed by phosphoenolpyruvate carboxykinase (ATP): E2E30_05945.

## Modules complete in this genome
  Citrate cycle, first carbon oxidation, oxaloacetate => 2-oxoglutarate (M00010)
  Citrate cycle, second carbon oxidation, 2-oxoglutarate => oxaloacetate (M00011)
  Gluconeogenesis, oxaloacetate => fructose-6P (M00003)
  Citrate cycle (TCA cycle, Krebs cycle) (M00009)
  Pyruvate oxidation, pyruvate => acetyl-CoA (M00307)
